Model Exported from COBRA Toolbox (emilpaulitz/PCM): Pentose phosphate pathway
Organism: Arabidopsis thaliana
8 reactions and 5 genes.

- H2O, water + Glucono-delta-lactone-6-phosphate -> H+, proton + 6-Phospho-D-gluconate in the chloroplast. 6-Phosphogluconolactonase (EC 3.1.1.31), encoded by LOC109851564. Rhea 12556, 12557; KEGG R02035; MetaNetX MNXR188641.
- Adenosine 5-triphosphate + H+, proton + D-Fructose 6-phosphate -> Adenosine 5-diphosphate + Fructose 1,6-bisphosphate in the chloroplast. ATP:D-fructose-6-phosphate 1-phosphotransferase (EC 2.7.1.11), encoded by lcl_NC_033801.1_prot_XP_020242544.1_456. Rhea 16109, 16110; KEGG R00756; MetaNetX MNXR145952.
- alpha-D-Ribose 1-phosphate <-> 2 H+, proton + D-Ribose 5-phosphate in the chloroplast. D-Ribose 1,5-phosphomutase (EC 5.4.2.2), encoded by PGM. Rhea 18793, 18794; KEGG R01057; MetaNetX MNXR189820.
- H2O, water + Nicotinamide adenine dinucleotide phosphate + Glyceraldehyde 3-phosphate -> Nicotinamide adenine dinucleotide phosphate - reduced + 2 H+, proton + 3-Phosphoglycerate in the chloroplast. D-glyceraldehyde 3-phosphate:NADP+ oxidoreductase (EC 1.2.1.9, 1.2.1.90), no gene assigned. Rhea 14669, 14670; KEGG R01058; MetaNetX MNXR147145. Imported from aragem model, gpr from Uniprot
- Nicotinamide adenine dinucleotide + beta-D-Glucose -> Nicotinamide adenine dinucleotide - reduced + H+, proton + D-Glucono-1,5-lactone in the chloroplast. beta-D-glucose:NAD+ 1-oxoreductase (EC 1.1.1.47), encoded by GRMZM2G177077_T01.CDS. KEGG R01520; MetaNetX MNXR107038. Evidence and GPR from Uniprot or BRENDA
- H2O, water + D-Glucono-1,5-lactone -> D-Gluconic acid in the chloroplast. D-glucono-1,5-lactone lactonohydrolase (EC 3.1.1.17), no gene assigned. Rhea 10440, 10441; KEGG R01519; MetaNetX MNXR147357. Evidence and GPR from Uniprot or BRENDA
- Adenosine 5-triphosphate + D-Gluconic acid -> Adenosine 5-diphosphate + 2 H+, proton + 6-Phospho-D-gluconate in the chloroplast. ATP:D-gluconate 6-phosphotransferase (EC 2.7.1.12), encoded by Potri.019G048200. Rhea 19433, 19434; KEGG R01737; MetaNetX MNXR100390. Evidence and GPR from Uniprot or BRENDA
- Nicotinamide adenine dinucleotide phosphate + beta-D-Glucose -> Nicotinamide adenine dinucleotide phosphate - reduced + H+, proton + D-Glucono-1,5-lactone in the chloroplast. beta-D-glucose:NADP+ 1-oxoreductase (EC 1.1.1.47), encoded by GRMZM2G177077_T01.CDS. KEGG R01521; MetaNetX MNXR107039. Evidence and GPR from Uniprot or BRENDA